gluconeogenesis I in Anaerobutyricum hallii DSM 3353
Subsystem of Generated by homology with MetaCyc database (JunGeng/Microbiota-D3), a genome-scale metabolic model of Anaerobutyricum hallii DSM 3353. It holds 9 reactions and 10 genes.

reaction | equation | compartment | EC | gene rule | PMID
F16ALDOLASE-RXN: fructose-bisphosphate aldolase;fructose-1,6-bisphosphate aldolase;D-fructose-1,6-bisphosphate D-glyceraldehyde-3-phosphate-lyase (glycerone-phosphate-forming);fructose bisphosphate aldolase;D-fructose 1,6-bisphosphate aldolase | beta-D-fructose 1,6-bisphosphate ⇌ glycerone phosphate + D-glyceraldehyde 3-phosphate | system | 4.1.2.13 | fba [WP_005348292.1] | -
TRIOSEPISOMERIZATION-RXN: triose phosphate isomerase;D-glyceraldehyde-3-phosphate aldose-ketose-isomerase;triosephosphate isomerase;triose-phosphate isomerase | D-glyceraldehyde 3-phosphate ⇌ glycerone phosphate | system | 5.3.1.1 | KDJ91_RS00215 [WP_005344499.1] or tpiA [WP_005350609.1] | -
GAPOXNPHOSPHN-RXN: glyceraldehyde-3-phosphate dehydrogenase;NAD-dependent glyceraldehyde-3-phosphate dehydrogenase;NAD+-dependent glyceraldehyde-3-phosphate dehydrogenase;glyceraldehyde 3-phosphate dehydrogenase | D-glyceraldehyde 3-phosphate + NAD+ + phosphate ⇌ 3-phospho-D-glyceroyl-phosphate + NADH + H+ | system | 1.2.1.12 | gap [WP_005350605.1] | -
PHOSGLYPHOS-RXN: phosphoglycerate kinase;3-phosphoglycerate kinase | ATP + 3-phospho-D-glycerate ⇌ ADP + 3-phospho-D-glyceroyl-phosphate | system | 2.7.2.3 | KDJ91_RS00215 [WP_005344499.1] or KDJ91_RS04690 [WP_005350607.1] | -
3PGAREARR-RXN: 2,3-bisphosphoglycerate-independent phosphoglycerate mutase;2,3-bisphosphoglycerate-dependent phosphoglycerate mutase;cofactor-independent phosphoglycerate mutase | 2-phospho-D-glycerate ⇌ 3-phospho-D-glycerate | system | 5.4.2.12 | gpmI [WP_005350611.1] | -
2PGADEHYDRAT-RXN: enolase;phosphoglycerate enolase;phosphopyruvate hydratase | 2-phospho-D-glycerate ⇌ phosphoenolpyruvate + H2O | system | 4.2.1.11 | eno [WP_005346694.1] or eno [WP_022170078.1] | -
PGLUCISOM-RXN: phosphohexose isomerase;phosphoglucose isomerase;glucose-6-phosphate isomerase;Glucose-6-phosphate isomerase;glucose 6-phosphate isomerase | D-glucose-6-phosphate ⇌ beta-D-fructofuranose 6-phosphate | system | 5.3.1.9 | KDJ91_RS10365 [WP_005347661.1] | -
PEPCARBOXYKIN-RXN: phosphoenolpyruvate carboxykinase (ATP) | ATP + oxaloacetate → ADP + CO2 + phosphoenolpyruvate | system | 4.1.1.49 | pckA [WP_005345202.1] | -
MALIC-NADP-RXN: malate dehydrogenase (oxaloacetate-decarboxylating) (NADP+) | (S)-malate + NADP+ → CO2 + NADPH + pyruvate | system | 1.1.1.40 | KDJ91_RS03855 [WP_005351894.1] | -

Genes: gap, fba, gpmI, eno, KDJ91_RS00215, tpiA, KDJ91_RS04690, KDJ91_RS10365, pckA, KDJ91_RS03855